One subsystem of Streptococcus_criceti_MAG_01_testmultiplegenomes (TheMEMOLab/SalmonMicrobialGenomeAtlas_SMGA), a genome-scale metabolic model of Streptococcus criceti: 7 reactions and 9 genes.
The model file names no subsystems; reactions are grouped by the subsystem or pathway that their identifiers have in BiGG, VMH, KEGG or MetaCyc, so a group may be only a fragment of its pathway.

reaction | equation | compartment | EC | gene rule | PMID
S malate NAD plus oxidoreductase decarboxylating | Nicotinamide adenine dinucleotide + L-Malate → CO2 + Pyruvate + Nicotinamide adenine dinucleotide - reduced | cytosol | 1.1.1.38, 1.1.1.39 | Streptococcus_criceti_MAG_01__testmultiplegenomes.RAST.CDS.1932 | -
Acetyl CoA formate C acetyltransferase | Pyruvate + Coenzyme A → Acetyl-CoA + Formate | cytosol | 2.3.1.54 | Streptococcus_criceti_MAG_01__testmultiplegenomes.RAST.CDS.1661 | -
oxaloacetate carboxy lyase pyruvate forming | H+ + Oxaloacetate → CO2 + Pyruvate | cytosol | 1.1.1.38, 1.1.1.40, 4.1.1.112 | Streptococcus_criceti_MAG_01__testmultiplegenomes.RAST.CDS.436 or Streptococcus_criceti_MAG_01__testmultiplegenomes.RAST.CDS.430 or Streptococcus_criceti_MAG_01__testmultiplegenomes.RAST.CDS.429 | -
Acetyl phosphate phosphohydrolase | H2O + Acetyl phosphate → H+ + Phosphate + Acetate | cytosol | 3.6.1.7 | Streptococcus_criceti_MAG_01__testmultiplegenomes.RAST.CDS.969 | -
phosphate oxaloacetate carboxy lyase adding phosphatephosphoenolpyruvate forming | H+ + Phosphate + Oxaloacetate ⇌ H2O + CO2 + Phosphoenolpyruvate | cytosol | 4.1.1.31 | Streptococcus_criceti_MAG_01__testmultiplegenomes.RAST.CDS.155 | -
S Lactoylglutathione hydrolase | H2O + lgt_S → H+ + Reduced glutathione + D-Lactate | cytosol | 3.1.2.6 | Streptococcus_criceti_MAG_01__testmultiplegenomes.RAST.CDS.1895 | -
S Lactoylglutathione methylglyoxal lyase isomerizing | lgt_S ⇌ Reduced glutathione + Methylglyoxal | cytosol | 4.4.1.5 | Streptococcus_criceti_MAG_01__testmultiplegenomes.RAST.CDS.502 | -

Subsystem: Pyruvate metabolism